One subsystem of EMBL GEMs Odoribacter splanchnicus DSM 20712 DSM 220712, a genome-scale metabolic model of Odoribacter splanchnicus DSM 20712 DSM 220712: 3 reactions and 4 genes.
The model file names no subsystems; reactions are grouped by the subsystem or pathway that their identifiers have in BiGG, VMH, KEGG or MetaCyc, so a group may be only a fragment of its pathway.

reaction | equation | compartment | EC | gene rule | PMID
Acyl-CoA dehydrogenase (butanoyl-CoA) | Crotonoyl-CoA + H+ + Nicotinamide adenine dinucleotide - reduced → Butanoyl-CoA + Nicotinamide adenine dinucleotide | cytosol | 1.3.99.2 | CKW01_RS11040 [WP_013612357_1] or CKW01_RS16170 [WP_013613326_1] | -
Acyl-CoA dehydrogenase (hexanoyl-CoA) | H+ + Trans-Hex-2-enoyl-CoA + Nicotinamide adenine dinucleotide - reduced → Hexanoyl-CoA (n-C6:0CoA) + Nicotinamide adenine dinucleotide | cytosol | 1.3.1.44 | CKW01_RS11040 [WP_013612357_1] or CKW01_RS16170 [WP_013613326_1] | -
Fatty acid  CoA ligase  tetradecanoate | ATP + Coenzyme A + Tetradecanoate (n-C14:0) → AMP + Diphosphate + Tetradecanoyl-CoA (n-C14:0CoA) | cytosol | - | CKW01_RS04875 [WP_013611266_1] or CKW01_RS02640 [WP_083813712_1] | -

Genes: CKW01_RS11040, CKW01_RS16170, CKW01_RS04875, CKW01_RS02640

Subsystem: Fatty Acid Degradation